# RNA polymerase - Actinobacillus suis H91-0380
KEGG pathway asi03020
Organism: Actinobacillus suis H91-0380 (Prokaryotes > Bacteria > other Gammaproteobacteria > Actinobacillus)
The steps and any description are KEGG's general ones. This genome's genes are matched to them by orthology.
Class: Genetic Information Processing > Transcription

## Genes
* rpoB (ASU2_09775): DNA-directed RNA polymerase subunit beta [K03043; EC 2.7.7.6]
* ASU2_09780: DNA-directed RNA polymerase subunit beta' [K03046; EC 2.7.7.6]
* ASU2_08450: DNA-directed RNA polymerase subunit alpha [K03040; EC 2.7.7.6]
* rpoZ (ASU2_08235): DNA-directed RNA polymerase subunit omega [K03060; EC 2.7.7.6]
